Genome-scale model of Yarrowia lipolytica (edkerk/YarrowiaLipolytica-GEM): Transport, ER membrane to cell envelope
Organism: an organism or community that the file does not name
11 reactions.

reaction | equation | compartment | EC | gene rule | PMID
3901: lignoceric acid transport, cell envelope-ER membrane | lignoceric acid [cell envelope] ⇌ lignoceric acid [endoplasmic reticulum membrane] | several | - | - | -
3902: cerotic acid transport, cell envelope-ER membrane | cerotic acid [cell envelope] ⇌ cerotic acid [endoplasmic reticulum membrane] | several | - | - | -
3927: zymosteryl palmitoleate transport, ER membrane-cell envelope | zymosteryl palmitoleate [endoplasmic reticulum membrane] ⇌ zymosteryl palmitoleate [cell envelope] | several | - | - | -
3928: zymosteryl oleate transport, ER membrane-cell envelope | zymosteryl oleate [endoplasmic reticulum membrane] ⇌ zymosteryl oleate [cell envelope] | several | - | - | -
3869g: 1-phosphatidyl-1D-myo-inositol transport, ER membrane-cell envelope | 1-phosphatidyl-1D-myo-inositol [endoplasmic reticulum membrane] ⇌ 1-phosphatidyl-1D-myo-inositol [cell envelope] | several | - | - | -
3877g: phosphatidylcholine transport, ER membrane-cell envelope | phosphatidylcholine [endoplasmic reticulum membrane] ⇌ phosphatidylcholine [cell envelope] | several | - | - | -
3885g: phosphatidylethanolamine transport, ER membrane-cell envelope | phosphatidylethanolamine [endoplasmic reticulum membrane] ⇌ phosphatidylethanolamine [cell envelope] | several | - | - | -
3893g: phosphatidyl-L-serine transport, ER membrane-cell envelope | phosphatidyl-L-serine [endoplasmic reticulum membrane] ⇌ phosphatidyl-L-serine [cell envelope] | several | - | - | -
3903g: phosphatidate transport, cell envelope-ER membrane | phosphatidate [cell envelope] ⇌ phosphatidate [endoplasmic reticulum membrane] | several | - | - | -
3911g: 1-phosphatidyl-1D-myo-inositol 4-phosphate transport, cell envelope-ER membrane | 1-phosphatidyl-1D-myo-inositol 4-phosphate [cell envelope] ⇌ 1-phosphatidyl-1D-myo-inositol 4-phosphate [endoplasmic reticulum membrane] | several | - | - | -
3919g: 1-phosphatidyl-1D-myo-inositol 4,5-bisphosphate transport, cell envelope-ER membrane | 1-phosphatidyl-1D-myo-inositol 4,5-bisphosphate [cell envelope] ⇌ 1-phosphatidyl-1D-myo-inositol 4,5-bisphosphate [endoplasmic reticulum membrane] | several | - | - | -